Cysteine Metabolism in Vreelandella boliviensis LC1
Subsystem of iAL1080 - Vreelandella boliviensis LC1 genome-scale metabolic model (liandut/iAL1080_ModelQCer), a genome-scale metabolic model of Vreelandella boliviensis LC1. It holds 17 reactions and 23 genes.
The model file names no subsystems; reactions are grouped by the subsystem or pathway that their identifiers have in BiGG, VMH, KEGG or MetaCyc, so a group may be only a fragment of its pathway.

- Cys Gly + H2O -> L-Cysteine + Glycine in the cytosol. Alanyl aminopeptidase (cys-gly) (EC 3.4.11.1, 3.4.11.2, 3.4.11.23, 3.4.13.-, 3.4.13.18, 2.8.1.7, 3.4.11.10, 3.4.11.18, 3.4.11.9), encoded by EHJ91286_1 or EHJ92994_1 or EHJ93655_1 or EHJ93738_1 or EHJ94223_1 or (EHJ91503_1 and EHJ93785_1).
- L-Cysteine + H2O -> Hydrogen sulfide + Ammonium + Pyruvate in the cytosol. Cysteine Desulfhydrase (EC 4.4.1.1, 4.4.1.28, 4.4.1.8, 3.5.99.7, 4.4.1.13), encoded by EHJ93848_1 or EHJ94647_1.
- O-Acetyl-L-serine + Hydrogen sulfide -> Acetate + L-Cysteine + H+ in the cytosol. Cysteine synthase (EC 2.5.1.47, 2.5.1.65), encoded by EHJ91437_1 or EHJ92483_1.
- L-Cysteine -> L-Alanine + Sulfur in the cytosol. Cysteine desulfurase (EC 2.8.1.7), encoded by EHJ93655_1.
- 2-Oxoglutarate + L-Cysteine <-> L-Glutamate + Mercaptopyruvate in the cytosol. Cysteine transaminase (EC 2.6.1.1, 2.6.1.3), encoded by EHJ91945_1.
- O-Acetyl-L-serine + Hydrogen sulfide -> Acetate + L-Cysteine + H+ in the cytosol. Cysteine synthase (EC 2.5.1.47, 2.5.1.65), encoded by EHJ92483_1.
- D-Cysteine + H2O -> Hydrogen sulfide + Ammonium + Pyruvate in the cytosol. D-cysteine desulfhydrase (EC 4.4.1.15, 3.5.99.7), encoded by EHJ94647_1.
- ATP + GTP + H2O + Sulfate -> Adenosine 5'-phosphosulfate + GDP + Phosphate + Diphosphate in the cytosol. Sulfate adenyltransferase (EC 2.7.7.4), encoded by EHJ91225_1 and EHJ91226_1.
- Adenosine 5'-phosphosulfate + ATP -> ADP + H+ + 3'-Phosphoadenylyl sulfate in the cytosol. Adenylyl-sulfate kinase (EC 2.7.1.25, 2.7.7.4), encoded by EHJ91226_1 or (EHJ91225_1 and EHJ91226_1).
- 3'-Phosphoadenylyl sulfate + Reduced thioredoxin -> 2 H+ + Adenosine 3',5'-bisphosphate + Sulfite + Oxidized thioredoxin in the cytosol. Phosphoadenylyl-sulfate reductase (thioredoxin) (EC 1.8.4.8), encoded by EHJ91114_1 or EHJ92326_1 or EHJ92327_1 or EHJ93847_1 or (EHJ92326_1 and EHJ92327_1) or (EHJ92326_1 and EHJ94096_1).
- H2O + Adenosine 3',5'-bisphosphate -> AMP + Phosphate in the cytosol. 3',5'-bisphosphate nucleotidase (EC 3.1.3.7, 3.1.3.97), encoded by EHJ94932_1.
- 5 H+ + 3 NADPH + Sulfite -> 3 H2O + Hydrogen sulfide + 3 NADP+ in the cytosol. Sulfite reductase (NADPH2) (EC 1.8.1.2), encoded by EHJ91768_1.
- Glutaredoxin (reduced) + 3'-Phosphoadenylyl sulfate -> Glutaredoxin (oxidized) + 2 H+ + Adenosine 3',5'-bisphosphate + Sulfite in the cytosol. Phosphoadenylyl-sulfate reductase (glutaredoxin) (EC 1.8.4.8), encoded by EHJ91700_1 or EHJ92305_1 or EHJ92326_1 or (EHJ91700_1 and EHJ92326_1) or (EHJ92305_1 and EHJ92326_1).
- Acetyl-CoA + L-Serine <-> O-Acetyl-L-serine + CoA in the cytosol. Serine O-acetyltransferase (EC 2.3.1.30), no gene assigned.
- O-Acetyl-L-serine + Reduced thioredoxin + Thiosulfate -> Acetate + L-Cysteine + H+ + Sulfite + Oxidized thioredoxin in the cytosol. Cysteine synthase  Thiosulfate (EC 2.5.1.47, 2.5.1.49, 4.2.99.8), encoded by EHJ91437_1 or EHJ92483_1.
- O-Acetyl-L-serine + Thiosulfate -> Acetate + S-Sulfo-L-cysteine in the cytosol. O-acetyl-L-serine sulfhydrylase (EC 2.5.1.47), encoded by EHJ91437_1 or EHJ92483_1.
- 2 Reduced glutathione + S-Sulfo-L-cysteine -> L-Cysteine + Oxidized glutathione + H+ + Sulfite in the cytosol. S-sulfo-L-cysteine sulfite lyase, no gene assigned.